Phenylalanine metabolism in Mesorhizobium loti MAFF303099
Subsystem of AGORA 1.03 Mesorhizobium loti MAFF303099, a genome-scale metabolic model of Mesorhizobium loti MAFF303099. It holds 19 reactions and 33 genes.

1. L-Arogenate hydro-lyase, EC 4.2.1.51, 4.2.1.91
   L-Arogenate + H+ → CO2 + H2O + L-phenylalanine  (cytosol)
   Genes: g.571.peg.7374 or g.571.peg.1189 or g.571.peg.6560

2. L-Phenylalanine,tetrahydrobiopterin:oxygen oxidoreductase
   O2 + L-phenylalanine + 5,6,7,8-tetrahydrobiopterin → 6,7-dihydrobiopterin + H2O + L-tyrosine  (cytosol)
   Genes: g.571.peg.3819

3. Phenylalanine Transaminase, EC 2.6.1.1, 2.6.1.5, 2.6.1.57
   2-Oxoglutarate + L-phenylalanine ⇌ L-glutamate(1-) + keto-phenylpyruvate  (cytosol)
   Genes: (g.571.peg.1343 or g.571.peg.3621) and (g.571.peg.1343 or g.571.peg.5131)

4. Phenylpyruvate:Oxygen Oxidoreductase (Hydroxylating, Decarboxylating), EC 1.13.11.27
   O2 + keto-phenylpyruvate → 2-Hydroxyphenylacetate + CO2  (cytosol)
   Genes: g.571.peg.6813 or g.571.peg.6813

5. L-Phenylalanine, Tetrahydrobiopterin:Oxygen Oxidoreductase (4-Hydroxylating)
   O2 + L-phenylalanine + 5,6,7,8-tetrahydrobiopterin → 4a-hydroxytetrahydrobiopterin + L-tyrosine  (cytosol)
   Genes: g.571.peg.3819

6. L-Phenylalanine Carboxy-Lyase, EC 4.1.1.28, 4.1.1.53
   H+ + L-phenylalanine → CO2 + 2-phenylethanaminium  (cytosol)
   Genes: g.571.peg.2272 or g.571.peg.5912

7. 3-deoxy-D-arabino-heptulosonate 7-phosphate synthetase, EC 2.5.1.54
   D-Erythrose 4-phosphate + H2O + Phosphoenolpyruvate → 2-Dehydro-3-deoxy-D-arabino-heptonate 7-phosphate + phosphate  (cytosol)
   Genes: g.571.peg.3762 and g.571.peg.6500 and unknown gene

8. 3-dehydroquinate synthase, EC 4.2.3.4
   2-Dehydro-3-deoxy-D-arabino-heptonate 7-phosphate → 3-Dehydroquinate + phosphate  (cytosol)
   Genes: g.571.peg.1064

9. 3-dehydroquinate dehydratase, irreversible, EC 4.2.1.10
   3-Dehydroquinate → 3-Dehydroshikimate + H2O  (cytosol)
   Genes: g.571.peg.682

10. 3-Dehydroshikimate hydro-lyase, EC 4.2.1.118
   3-Dehydroshikimate → Protocatechuate + H2O  (cytosol)
   Genes: g.571.peg.187

11. shikimate dehydrogenase, EC 1.1.1.25, 1.1.1.282
   3-Dehydroshikimate + H+ + NADPH ⇌ NADP+ + Shikimate  (cytosol)
   Genes: g.571.peg.2151

12. shikimate kinase, EC 2.7.1.71
   ATP + Shikimate → ADP + H+ + Shikimate 5-phosphate  (cytosol)
   Genes: 266835.1.peg.2754 or 266835.1.peg.4956 or 266835.1.peg.4986

13. 3-phosphoshikimate 1-carboxyvinyltransferase, EC 2.5.1.19
   Phosphoenolpyruvate + Shikimate 5-phosphate ⇌ 5-O-(1-Carboxyvinyl)-3-phosphoshikimate + phosphate  (cytosol)
   Genes: 266835.1.peg.4018

14. chorismate synthase, EC 4.2.3.5
   5-O-(1-Carboxyvinyl)-3-phosphoshikimate → chorismate + phosphate  (cytosol)
   Genes: 266835.1.peg.5874

15. chorismate mutase, EC 5.4.99.5
   chorismate → Prephenate  (cytosol)
   Genes: 266835.1.peg.3367

16. L-arogenate:2-oxoglutarate aminotransferase
   L-Arogenate + Oxaloacetate ⇌ L-aspartate(1-) + Prephenate  (cytosol)
   Genes: 266835.1.peg.1967 or 266835.1.peg.2724 or 266835.1.peg.313 or 266835.1.peg.4489 or 266835.1.peg.4573 or 266835.1.peg.6092 or 266835.1.peg.6829 or 266835.1.peg.6832 or 266835.1.peg.735

17. prephenate dehydratase, EC 4.2.1.51, 4.2.1.91
   H+ + Prephenate → CO2 + H2O + keto-phenylpyruvate  (cytosol)
   Genes: 266835.1.peg.4258

18. 2,3-dihydroxycinnamate dehydrogenase, EC 1.3.1.87
   cis-3-(3-carboxyethenyl)-3,5-cyclohexadiene-1,2-diol + NAD+ → 2,3-dihydroxicinnamic acid + H+ + NADH  (cytosol)
   Genes: g.571.peg.5269

19. 2,3-dihydroxyphenylpropionate dehydrogenase, EC 1.3.1.87
   cis-3-(3-carboxyethyl)-3,5-cyclohexadiene-1,2-diol + NAD+ → 3-(2,3-Dihydroxyphenyl)propanoate + H+ + NADH  (cytosol)
   Genes: g.571.peg.5269

Genes: g.571.peg.7374, g.571.peg.1189, g.571.peg.6560, 266835.1.peg.3367, 266835.1.peg.5874, g.571.peg.3762, g.571.peg.6500, g.571.peg.5269, g.571.peg.1064, g.571.peg.682, g.571.peg.187, 266835.1.peg.1967, 266835.1.peg.2724, 266835.1.peg.313, 266835.1.peg.4489, 266835.1.peg.4573, 266835.1.peg.6092, 266835.1.peg.6829, 266835.1.peg.6832, 266835.1.peg.735, g.571.peg.3819, g.571.peg.1343, g.571.peg.3621, g.571.peg.5131, g.571.peg.2272, g.571.peg.5912, 266835.1.peg.4258, g.571.peg.6813, 266835.1.peg.4018, g.571.peg.2151, 266835.1.peg.2754, 266835.1.peg.4956, 266835.1.peg.4986